Lreu_ra_me (Lactobacillus_reuteri_MM41A_GEM): formaldehyde oxidation I
Organism: Limosilactobacillus reuteri
3 reactions and 3 genes.

reaction | equation | compartment | EC | gene rule | PMID
glucose-6-phosphate dehydrogenase;glucose-6-phosphate 1-dehydrogenase;NADP+-dependent glucose-6-phosphate dehydrogenase | D-glucose-6-phosphate + NADP+ -> 6-phospho D-glucono-1,5-lactone + NADPH + H+ | unknownCompartment1 | - | MBLCLPDI_01921 | -
6-phosphogluconolactonase | 6-phospho D-glucono-1,5-lactone + H2O -> D-gluconate 6-phosphate + H+ | unknownCompartment1 | - | MBLCLPDI_00660 | -
phosphohexose isomerase;phosphoglucose isomerase;glucose-6-phosphate isomerase;Glucose-6-phosphate isomerase;glucose 6-phosphate isomerase | D-glucose-6-phosphate <-> beta-D-fructofuranose 6-phosphate | unknownCompartment1 | - | MBLCLPDI_00462 | -